One subsystem of AGORA2 Cutibacterium acnes HL053PA1, a genome-scale metabolic model of Cutibacterium acnes HL053PA1, version 2.01: 10 reactions and 13 genes.

1. Erythrose 4-phosphate dehydrogenase, EC 1.2.1.72
   D-Erythrose 4-phosphate + H2O + NAD+ <=> 4-Phospho-D-erythronate + 2 H+ + NADH  (cytosol)
   Genes: 765066.3.1736.peg

2. Erythronate 4-phosphate (4per) dehydrogenase, EC 1.1.1.290
   4-Phospho-D-erythronate + NAD+ <=> H+ + NADH + 2-Oxo-3-hydroxy-4-phosphobutanoate  (cytosol)
   Genes: 765066.3.2194_4.peg or 765066.3.46_4.peg

3. O-Phospho-4-hydroxy-L-threonine:2-oxoglutarate aminotransferase, EC 2.6.1.52
   L-glutamate + 2-Oxo-3-hydroxy-4-phosphobutanoate <=> 2-Oxoglutarate + O-Phospho-4-hydroxy-L-threonine  (cytosol)
   Genes: 765066.3.660.peg

4. 4-Hydroxy-L-threonine synthase, EC 4.2.3.1
   H2O + O-Phospho-4-hydroxy-L-threonine => 4-Hydroxy-L-threonine + phosphate  (cytosol)
   Genes: WP_002518907.1 or HMPREF9564_RS01365

5. Pyridoxine biosynthesis glutamine amidotransferase, EC 2.4.2.-
   Glyceraldehyde 3-phosphate + L-glutamine + D-ribulose 5-phosphate(2-) => L-glutamate + 3 H2O + H+ + phosphate + Pyridoxal 5-phosphate  (cytosol)
   Genes: HMPREF9564_RS02800 or HMPREF9564_RS02805

6. Pyridoxamine Kinase, EC 2.7.1.35
   ATP + Pyridoxamine => ADP + H+ + Pyridoxamine 5-phosphate  (cytosol)
   Genes: (HMPREF9564_RS01505 or WP_002520548.1) or (WP_002520556.1 or HMPREF9564_RS01370)

7. Pyridoxamine 5-Phosphate Oxidase, EC 1.4.3.5
   H2O + O2 + Pyridoxamine 5-phosphate => Hydrogen peroxide + Ammonium + Pyridoxal 5-phosphate  (cytosol)
   Genes: WP_002514275.1

8. Pyridoxal Kinase, EC 2.7.1.35
   ATP + Pyridoxal => ADP + H+ + Pyridoxal 5-phosphate  (cytosol)
   Genes: (WP_002520548.1 or HMPREF9564_RS01505) or (HMPREF9564_RS01370 or WP_002520556.1)

9. Pyridoxine Kinase, EC 2.7.1.35
   ATP + Pyridoxine => ADP + H+ + Pyridoxine 5-phosphate  (cytosol)
   Genes: (HMPREF9564_RS01505 or WP_002520548.1) or (WP_002520556.1 or HMPREF9564_RS01370)

10. pyridoxine 5-phosphate oxidase (anaerboic, EC 1.4.3.5
   NAD+ + Pyridoxine 5-phosphate => H+ + NADH + Pyridoxal 5-phosphate  (cytosol)

Genes: WP_002518907.1, HMPREF9564_RS01365, 765066.3.1736.peg, 765066.3.660.peg, 765066.3.2194_4.peg, 765066.3.46_4.peg, HMPREF9564_RS02800, HMPREF9564_RS02805, WP_002514275.1, HMPREF9564_RS01505, WP_002520548.1, WP_002520556.1, HMPREF9564_RS01370

Subsystem: Vitamin B6 metabolism